One subsystem of Model Exported from COBRA Toolbox (emilpaulitz/PCM), a genome-scale metabolic model of an organism or community that the file does not name: 5 reactions and 5 genes.

reaction | equation | compartment | EC | gene rule | PMID
Phosphoglucomutase | beta-D-glucose 6-phosphate ⇌ Glucose 1-phosphate | chloroplast | 5.4.2.2 | LOC117933642 or lcl_NC_048431.1_prot_XP_034686946.1_780 or lcl_NC_048446.1_prot_XP_034711006.1_745 | -
alpha-D-glucose 1,6-phosphomutase | 2 H+, proton + Glucose 1-phosphate ⇌ D-Glucose 6-phosphate | chloroplast | 5.4.2.2 | LOC117933642 or lcl_NC_048446.1_prot_XP_034711006.1_745 | -
UDP-glucose:alpha-D-galactose-1-phosphate uridylyltransferase | UDP-Glucose + alpha-D-Galactose 1-phosphate ⇌ UDP-alpha-D-galactose + 2 H+, proton + Glucose 1-phosphate | chloroplast | 2.7.7.12 | - | -
UDPG epimerase | UDP-Glucose ⇌ UDP-alpha-D-galactose | chloroplast | 5.1.3.2 | - | -
ATP:alpha-D-galactose 1-phosphotransferase | Adenosine 5-triphosphate + H+, proton + alpha-D-Galactose ⇌ Adenosine 5-diphosphate + alpha-D-Galactose 1-phosphate | chloroplast | 2.7.1.6 | Potri.008G102800 or Potri.010G148100 | -

Subsystem: MetaCyc:D-galactose degradation I (Leloir pathway)